urea cycle in an organism or community that the file does not name
Subsystem of AOryzifermentans (Anna-cell/mimeco), a genome-scale metabolic model of an organism or community that the file does not name. It holds 5 reactions and 4 genes.

1. Carbon-dioxide:ammonia ligase (ADP-forming,carbamate-phosphorylating) (rxn00113_c0), EC 6.3.4.16, 2.7.2.5
   H2O + CO2 + NH3 + 2 ATP → Phosphate + 3 H+ + 2 ADP + Carbamoylphosphate  (cytosol)
   Genes: WP_089178853.1
   KEGG R00149; MetaNetX MNXR96884

2. Carbamoyl-phosphate:L-ornithine carbamoyltransferase (rxn01019_c0), EC 2.1.3.3
   Carbamoylphosphate + Ornithine → Phosphate + H+ + Citrulline  (cytosol)
   Genes: WP_089178729.1
   KEGG R01398; MetaNetX MNXR102137

3. L-Citrulline:L-aspartate ligase (AMP-forming) (rxn01434_c0), EC 6.3.4.5
   ATP + L-Aspartate + Citrulline → PPi + 2 H+ + AMP + L-Argininosuccinate  (cytosol)
   Genes: WP_089179136.1
   MetaNetX MNXR95949

4. 2-(Nomega-L-arginino)succinate arginine-lyase (fumarate-forming) (rxn00802_c0), EC 4.3.2.1
   L-Argininosuccinate ⇌ Fumarate + L-Arginine  (cytosol)
   Genes: WP_089178799.1
   MetaNetX MNXR95948

5. L-Arginine amidinohydrolase (rxn00394_c0), EC 3.5.3.1
   H2O + L-Arginine → Urea + Ornithine  (cytosol)
   KEGG R00551; MetaNetX MNXR95945